Path2Models BMID000000140247: Reactions with no subsystem (part 6 of 7)
Organism: Pseudomonas aeruginosa (strain UCBPP-PA14)
890 reactions and 706 genes.

607. MNXR64038_i, EC 2.3.1.41
   a cis-docos-3-enoyl-[acp] + a malonyl-[acp] <=> a cis-delta5-3-oxo-C24:1-[acp] + CO(2) + holo-[acyl-carrier protein]  (intracellular)
   Genes: MetaCyc_GI5K_101_MONOMER or MetaCyc_GI5K_1684_MONOMER or MetaCyc_GI5K_2082_MONOMER or MetaCyc_GI5K_3532_MONOMER or MetaCyc_GI5K_3756_MONOMER or MetaCyc_GI5K_4163_MONOMER

608. MNXR47463_i, EC 2.3.1.41
   CO(2) + an acetoacetyl-[acp] + holo-[acyl-carrier protein] <=> acetyl-[acyl-carrier protein] + a malonyl-[acp]  (intracellular)
   Genes: MetaCyc_GI5K_1732_MONOMER or MetaCyc_GI5K_5570_MONOMER or MetaCyc_GI5K_778_MONOMER or MetaCyc_GI5K_1052_MONOMER or MetaCyc_GI5K_1127_MONOMER or MetaCyc_GI5K_2155_MONOMER or MetaCyc_GI5K_2564_MONOMER or MetaCyc_GI5K_2910_MONOMER

609. MNXR62388_i, EC 2.3.1.180
   a 3-oxo-glutaryl-[acp] methyl ester + CoA + CO(2) <=> a malonyl-[acp] + malonyl-CoA methyl ester  (intracellular)

610. MNXR62389_i, EC 2.1.1.197
   S-adenosyl-L-homocysteine + malonyl-CoA methyl ester <=> S-adenosyl-L-methionine + malonyl-CoA  (intracellular)

611. MNXR61852_i, EC 6.4.1.2
   H(+) + ADP + phosphate + malonyl-CoA <=> acetyl-CoA(4-) + ATP + bicarbonate  (intracellular)
   Genes: MetaCyc_GI5K_5233_MONOMER or MetaCyc_GI5K_513_MONOMER or MetaCyc_GI5K_1389_MONOMER or MetaCyc_GI5K_1931_MONOMER or MetaCyc_GI5K_5232_MONOMER or MetaCyc_GI5K_5841_MONOMER

612. MNXR62625_i, EC 2.3.1.9
   CoA + β-ketovaleryl-CoA <=> acetyl-CoA(4-) + propanoyl-CoA  (intracellular)
   Genes: MetaCyc_GI5K_1439_MONOMER or MetaCyc_GI5K_3124_MONOMER or MetaCyc_GI5K_3399_MONOMER or MetaCyc_GI5K_5167_MONOMER

613. MNXR62028_i, EC 2.3.1.9
   CoA + 2-methylacetoacetyl-CoA(4-) <=> acetyl-CoA(4-) + propanoyl-CoA  (intracellular)
   Genes: MetaCyc_GI5K_1439_MONOMER or MetaCyc_GI5K_3124_MONOMER or MetaCyc_GI5K_3399_MONOMER or MetaCyc_GI5K_5167_MONOMER

614. MNXR62077_i, EC 6.2.1.17
   diphosphate(3-) + AMP + propanoyl-CoA <=> CoA + ATP + propionate  (intracellular)
   Genes: MetaCyc_GI5K_5113_MONOMER

615. MNXR55229_i
   3 H(+) + acetyl-CoA(4-) + 3-hydroxyadipyl-CoA <=> CoA + 2-[(1R,6S)-1,6-dihydroxycyclohexa-2,4-dien-1-yl]acetyl-coA + 2 H2O  (intracellular)
   Genes: MetaCyc_GI5K_2158_MONOMER or MetaCyc_GI5K_4139_MONOMER or MetaCyc_GI5K_4437_MONOMER or MetaCyc_GI5K_4577_MONOMER or MetaCyc_GI5K_5369_MONOMER

616. MNXR63950_i, EC 2.3.1.16, 2.3.1.n11
   CoA + 3-oxo-5,6-dehydrosuberyl-CoA <=> acetyl-CoA(4-) + 2,3-dehydroadipyl-CoA  (intracellular)
   Genes: MetaCyc_GI5K_224_MONOMER

617. MNXR63951_i, EC 4.2.1.17
   H2O + 2,3-dehydroadipyl-CoA <=> 3-hydroxyadipyl-CoA  (intracellular)
   Genes: MetaCyc_GI5K_2158_MONOMER or MetaCyc_GI5K_2293_MONOMER or MetaCyc_GI5K_4139_MONOMER or MetaCyc_GI5K_4437_MONOMER or MetaCyc_GI5K_4577_MONOMER or MetaCyc_GI5K_5369_MONOMER or MetaCyc_GI5K_1437_MONOMER or MetaCyc_GI5K_1585_MONOMER or MetaCyc_GI5K_2207_MONOMER or MetaCyc_GI5K_3308_MONOMER or MetaCyc_GI5K_3387_MONOMER or MetaCyc_GI5K_3512_MONOMER or MetaCyc_GI5K_3895_MONOMER or MetaCyc_GI5K_4436_MONOMER

618. Acetyl-CoA:N-hydroxyarylamine O-acetyltransferase, EC 2.3.1.118
   CoA + N-acetoxyarylamine <=> an N-hydroxy-arylamine + acetyl-CoA(4-)  (intracellular)
   Genes: MetaCyc_GI5K_5212_MONOMER

619. MNXR63875_i, EC 6.4.1.2
   a biotinylated [BCCP dimer] + malonyl-CoA <=> a carboxylated-biotinylated [BCCP dimer] + acetyl-CoA(4-)  (intracellular)
   Genes: MetaCyc_GI5K_513_MONOMER or MetaCyc_GI5K_1389_MONOMER or MetaCyc_GI5K_1931_MONOMER or MetaCyc_GI5K_5232_MONOMER or MetaCyc_GI5K_5841_MONOMER

620. MNXR62627_i, EC 2.3.1.16
   CoA + 3-oxohexanoyl-CoA <=> acetyl-CoA(4-) + butanoyl-CoA  (intracellular)
   Genes: MetaCyc_GI5K_2033_MONOMER

621. MNXR22325_i, EC 2.3.1.16
   CoA + 3,22-dioxochol-4-en-24-oyl-CoA <=> acetyl-CoA(4-) + 3-oxo-23,24-bisnorchol-4-en-22-oyl-CoA  (intracellular)
   Genes: MetaCyc_GI5K_224_MONOMER or MetaCyc_GI5K_2033_MONOMER

622. MNXR61995_i, EC 2.3.1.16
   CoA + 3-oxo-fatty acyl-CoA(4-) <=> acetyl-CoA(4-) + a 2,3,4-saturated fatty acyl CoA  (intracellular)
   Genes: MetaCyc_GI5K_224_MONOMER or MetaCyc_GI5K_1051_MONOMER or MetaCyc_GI5K_1557_MONOMER or MetaCyc_GI5K_2107_MONOMER or MetaCyc_GI5K_2568_MONOMER or MetaCyc_GI5K_2033_MONOMER

623. Acetyl-CoA:chloramphenicol O3-acetyltransferase, EC 2.3.1.28
   CoA + chloramphenicol 3-acetate <=> acetyl-CoA(4-) + chloramphenicol  (intracellular)
   Genes: MetaCyc_GI5K_4485_MONOMER

624. MNXR63113_i, EC 2.3.1.16
   CoA + 3-oxodecanoyl-CoA <=> acetyl-CoA(4-) + octanoyl-CoA(4-)  (intracellular)
   Genes: MetaCyc_GI5K_224_MONOMER

625. MNXR22346_i, EC 3.1.2.-
   H2O + 3-[(3aS,4S,5R,7aS)-5-hydroxy-7a-methyl-1-oxo-octahydro-1H-inden-4-yl]-3-oxopropanoyl-CoA <=> H(+) + 3-[(3aS,4S,5R,7aS)-5-hydroxy-7a-methyl-1-oxo-octahydro-1H-indene-4-carboxylate + acetyl-CoA(4-)  (intracellular)

626. MNXR57541_i, EC 2.1.1.221
   H(+) + S-adenosyl-L-homocysteine + N1-methylguanine9 in tRNA <=> guanine9 in tRNA + S-adenosyl-L-methionine  (intracellular)
   Genes: MetaCyc_GI5K_1284_MONOMER

627. MNXR57540_i, EC 2.1.1.228
   H(+) + S-adenosyl-L-homocysteine + N1-methylguanine37 in tRNA <=> guanine37 in tRNA + S-adenosyl-L-methionine  (intracellular)
   Genes: MetaCyc_GI5K_1284_MONOMER

628. MNXR49698_i, EC 2.1.1.-
   S-adenosyl-L-homocysteine + a methylated methyl acceptor <=> S-adenosyl-L-methionine + a demethylated methyl acceptor  (intracellular)

629. MNXR55115_i, EC 3.5.1.6
   H(+) + H(+) + 3-ureido-isobutyrate + H2O <=> CO(2) + NH4(+) + (R)-3-aminoisobutyric acid zwitterion  (intracellular)
   Genes: MetaCyc_GI5K_3914_MONOMER

630. RXN-14033
   alpha-aminobutyric acid + H2O <=> 2-oxobutanoate + NH4(+) + 2 H(+)  (intracellular)
   Genes: MetaCyc_GI5K_420_MONOMER

631. MNXR5580_i, EC 4.4.1.1
   NH4(+) + 2-oxobutanoate <=> L-homoserine zwitterion  (intracellular)
   Genes: MetaCyc_GI5K_420_MONOMER

632. RXN-14049
   L-homoserine zwitterion <=> H(+) + 2-aminobut-2-enoate: C4H6NO2 + H2O  (intracellular)
   Genes: MetaCyc_GI5K_420_MONOMER

633. RXN-14048
   L-cystathionine dizwitterion <=> H(+) + 2-aminobut-2-enoate: C4H6NO2 + L-cysteine zwitterion  (intracellular)
   Genes: MetaCyc_GI5K_420_MONOMER

634. MNXR21031_i
   (5-hydroxyindol-3-yl)acetaldehyde + L-cysteine zwitterion <=> 5-hydroxyindole thiazolidine carboxylate + H2O  (intracellular)

635. MNXR49832_i, EC 2.8.1.7
   L-cysteine zwitterion + a [ThiI sulfur-carrier protein]-L-cysteine <=> a [ThiI sulfur-carrier protein]-S-sulfanylcysteine + L-alanine zwitterion  (intracellular)
   Genes: MetaCyc_GI5K_1180_MONOMER

636. MNXR24016_i
   a ThiI sulfur-carrier protein + AMP + a thiocarboxy-adenylated-[ThiS-Protein] <=> a [ThiI sulfur-carrier protein]-S-sulfanylcysteine + a carboxy-adenylated-[ThiS sulfur-carrier protein]  (intracellular)

637. MNXR24017_i, EC 2.7.7.73
   diphosphate(3-) + a carboxy-adenylated-[ThiS sulfur-carrier protein] <=> a ThiS sulfur-carrier protein + ATP  (intracellular)

638. MNXR24802_i, EC 2.8.1.10
   2-iminoacetate + 1-deoxy-D-xylulose 5-phosphate(2-) + a thiocarboxy-adenylated-[ThiS-Protein] <=> a ThiS sulfur-carrier protein + 2 H2O + (R,Z)- 2-(2-carboxy-4-methylthiazol-5(2H)-ylidene)ethyl phosphate  (intracellular)
   Genes: MetaCyc_GI5K_400_MONOMER

639. MNXR62633_i, EC 2.8.1.7
   H(+) + L-cysteine zwitterion + a sulfur acceptor <=> L-alanine zwitterion + S-sulfanyl-[acceptor]  (intracellular)
   Genes: MetaCyc_GI5K_1180_MONOMER

640. MNXR37072_i, EC 4.4.1.-
   H2O + cystine zwitterion <=> NH4(+) + pyruvate + 3-disulfanyl-L-alanine zwitterion  (intracellular)
   Genes: MetaCyc_GI5K_420_MONOMER

641. MNXR24226_i
   H(+) + NH4(+) <=> NH4(+)  (intracellular)

642. MNXR61515_i, EC 2.3.2.13
   an alkylamine + a [protein]-L-glutamine <=> NH4(+) + a protein-N5-alkylglutamine  (intracellular)
   Genes: MetaCyc_GI5K_2175_MONOMER or MetaCyc_GI5K_3403_MONOMER

643. MNXR21397_i, EC 6.3.1.-
   H(+) + diphosphate(3-) + N-acetylmuramoyl-L-alanyl-D-isoglutaminyl-N-(β-D-asparaginyl)-L-lysyl-D-alanyl-D-alanine-diphosphoundecaprenyl-N-acetylglucosamine + AMP <=> N-acetylmuramoyl-L-alanyl-D-isoglutaminyl-N-(β-D-asparatyl)-L-lysyl-D-alanyl-D-alanine-diphosphoundecaprenyl-N-acetylglucosamine + NH4(+) + ATP  (intracellular)
   Genes: MetaCyc_GI5K_1552_MONOMER

644. MNXR61446_i, EC 1.1.2.5
   2 H(+) + 2 a reduced cytochrome c-553 + pyruvate <=> 2 an oxidized cytochrome c-553 + (R)-lactate  (intracellular)
   Genes: MetaCyc_GI5K_4241_MONOMER

645. 3-mercaptopyruvate:cyanide sulfurtransferase, EC 2.8.1.2
   H(+) + pyruvate + isothiocyanic acid <=> H(+) + 3-mercaptopyruvate + hydrogen cyanide  (intracellular)
   Genes: MetaCyc_GI5K_3843_MONOMER

646. MNXR63102_i, EC 3.2.1.21
   H2O + (R)-4-hydroxymandelonitrile beta-D-glucoside <=> beta-D-glucose + hydrogen cyanide + 4-hydroxybenzaldehyde  (intracellular)
   Genes: MetaCyc_GI5K_3409_MONOMER

647. MNXR19762_i, EC 3.2.1.33
   beta-D-glucose + a debranched limit dextrin <=> a limit dextrin with short branches + H2O  (intracellular)

648. MNXR63669_i, EC 2.4.1.25
   limit dextrin <=> a limit dextrin with short branches  (intracellular)
   Genes: MetaCyc_GI5K_2966_MONOMER

649. MNXR19791_i, EC 3.2.1.74
   beta-D-glucose + a 1,4-β-D-glucan <=> a 1,4-β-D-glucan  (intracellular)
   Genes: MetaCyc_GI5K_3409_MONOMER

650. MNXR63104_i, EC 3.2.1.21
   H2O + neolinustatin <=> beta-D-glucose + lotaustralin  (intracellular)
   Genes: MetaCyc_GI5K_3409_MONOMER

651. MNXR13851_i, EC 3.2.1.28
   beta-D-glucose + alpha-D-glucose <=> alpha,alpha-trehalose + H2O  (intracellular)
   Genes: MetaCyc_GI5K_2713_MONOMER

652. MNXR36980_i, EC 5.4.99.16
   alpha,alpha-trehalose <=> beta-maltose  (intracellular)
   Genes: MetaCyc_GI5K_2977_MONOMER

653. MNXR39720_i, EC 3.2.1.20
   H2O + alpha-maltotriose <=> beta-maltose + alpha-D-glucose  (intracellular)

654. MNXR39733_i
   beta-D-glucose + alpha-maltoheptaose <=> alpha-maltohexaose + beta-maltose  (intracellular)
   Genes: MetaCyc_GI5K_2966_MONOMER

655. MNXR39730_i, EC 2.4.1.25
   beta-D-glucose + alpha-maltotetraose <=> alpha-maltotriose + beta-maltose  (intracellular)
   Genes: MetaCyc_GI5K_2966_MONOMER

656. MNXR62566_i, EC 2.4.1.25
   linear maltodextrin + alpha-D-glucose <=> linear maltodextrin + beta-maltose  (intracellular)
   Genes: MetaCyc_GI5K_2966_MONOMER

657. 1,4-alpha-D-Glucan:orthophosphate alpha-D-glucosyltransferase, EC 2.4.1.1
   linear maltodextrin + phosphate <=> linear maltodextrin + alpha-D-glucose 1-phosphate(2-)  (intracellular)
   Genes: MetaCyc_GI5K_2986_MONOMER

658. MNXR61837_i, EC 5.4.99.15
   linear maltodextrin <=> a maltooligosyl-trehalose  (intracellular)
   Genes: MetaCyc_GI5K_2967_MONOMER

659. D-Glucose-1-phosphate phosphohydrolase, EC 3.1.3.10
   H2O + alpha-D-glucose 1-phosphate(2-) <=> D-glucopyranose + phosphate  (intracellular)

660. MNXR63785_i
   H(+) + UDP + alpha,alpha-trehalose <=> D-glucopyranose + UDP-D-glucose(2-)  (intracellular)
   Genes: MetaCyc_GI5K_2977_MONOMER

661. MNXR62592_i, EC 2.4.1.25
   alpha-maltotriose + glucan <=> D-glucopyranose + glucan  (intracellular)
   Genes: MetaCyc_GI5K_2966_MONOMER

662. MNXR63881_i, EC 2.4.1.58
   H(+) + UDP + galactosyl-(glucosyl)3-(heptosyl)3-Kdo2-lipid A-bisphosphate <=> UDP-D-glucose(2-) + galactosyl-(glucosyl)2-(heptosyl)3-Kdo2-lipid A-bisphosphate  (intracellular)

663. MNXR63880_i, EC 2.4.1.73
   H(+) + UDP + galactosyl-(glucosyl)2-(heptosyl)3-Kdo2-lipid A-bisphosphate <=> UDP-D-glucose(2-) + galactosyl-glucosyl-(heptosyl)3-Kdo2-lipid A-bisphosphate  (intracellular)

664. MNXR63879_i, EC 2.4.1.44
   H(+) + UDP + galactosyl-glucosyl-(heptosyl)3-Kdo2-lipid A-bisphosphate <=> UDP-alpha-D-galactose + glucosyl-(heptosyl)3-Kdo2-lipid A-bisphosphate  (intracellular)

665. MNXR37957_i, EC 2.7.1.-
   H(+) + ADP + glucosyl-(heptosyl)3-Kdo2-lipid A-bisphosphate <=> ATP + glucosyl-(heptosyl)3-Kdo2-lipid A-phosphate  (intracellular)

666. MNXR37956_i, EC 2.4.-.-
   H(+) + ADP + glucosyl-(heptosyl)3-Kdo2-lipid A-phosphate <=> ADP-L-glycero-beta-D-manno-heptose + glucosyl-(heptosyl)2-Kdo2-lipid A-phosphate  (intracellular)

667. MNXR37955_i, EC 2.7.1.-
   H(+) + ADP + glucosyl-(heptosyl)2-Kdo2-lipid A-phosphate <=> ATP + glucosyl-(heptosyl)2-Kdo2-lipid A  (intracellular)
   Genes: MetaCyc_GI5K_5399_MONOMER

668. MNXR63878_i, EC 2.4.1.-
   H(+) + UDP + glucosyl-(heptosyl)2-Kdo2-lipid A <=> UDP-D-glucose(2-) + (heptosyl)2-Kdo2-lipid A  (intracellular)
   Genes: MetaCyc_GI5K_5400_MONOMER

669. MNXR37951_i, EC 2.-.-.-
   H(+) + ADP + (heptosyl)2-Kdo2-lipid A <=> ADP-L-glycero-beta-D-manno-heptose + heptosyl-Kdo2-lipid A  (intracellular)
   Genes: MetaCyc_GI5K_5402_MONOMER

670. MNXR37961_i, EC 2.4.-.-
   H(+) + ADP + lipid A-core <=> ADP-L-glycero-beta-D-manno-heptose + galactosyl-(glucosyl)3-(heptosyl)3-Kdo2-lipid A-bisphosphate  (intracellular)

671. MNXR24189_i
   H(+) + heptosyl-Kdo2-lipid IVA + ADP <=> (KDO)2-lipid IVA + ADP-L-glycero-beta-D-manno-heptose  (intracellular)
   Genes: MetaCyc_GI5K_5401_MONOMER

672. MNXR37953_i, EC 2.4.-.-
   2 H(+) + ADP-L-glycero-beta-D-manno-heptose + Kdo2-lipid A(6-) <=> ADP + heptosyl-Kdo2-lipid A  (intracellular)
   Genes: MetaCyc_GI5K_5401_MONOMER

673. MNXR37313_i
   beta-D-glucose 1-phosphate(2-) <=> alpha-D-glucose 1-phosphate(2-)  (intracellular)

674. MNXR63885_i, EC 2.4.1.1
   phosphate + alpha-D-glucose <=> alpha-D-glucose 1-phosphate(2-) + alpha-D-glucose  (intracellular)
   Genes: MetaCyc_GI5K_2986_MONOMER

675. MNXR61970_i, EC 2.4.1.18
   alpha-D-glucose <=> glycogen  (intracellular)
   Genes: MetaCyc_GI5K_2976_MONOMER

676. MNXR22897_i, EC 2.4.1.18
   glycogen <=> a glucosylated glycogenin  (intracellular)

677. MNXR37145_i, EC 2.4.1.1
   alpha-maltotetraose + alpha-D-glucose 1-phosphate(2-) <=> glycogen + phosphate  (intracellular)
   Genes: MetaCyc_GI5K_2986_MONOMER

678. MNXR61973_i, EC 2.4.1.1
   limit dextrin + alpha-D-glucose 1-phosphate(2-) <=> glycogen + phosphate  (intracellular)
   Genes: MetaCyc_GI5K_2986_MONOMER

679. MNXR63373_i, EC 2.4.1.18
   alpha-D-glucose <=> starch  (intracellular)
   Genes: MetaCyc_GI5K_2976_MONOMER

680. MNXR61972_i, EC 2.4.1.21
   ADP + alpha-D-glucose <=> ADP-D-glucose + alpha-D-glucose  (intracellular)
   Genes: MetaCyc_GI5K_2964_MONOMER

681. alpha,alpha-trehalose:phosphate alpha-D-glucosyltransferase, EC 2.4.1.231
   alpha,alpha-trehalose + phosphate <=> alpha-D-glucose 1-phosphate(2-) + alpha-D-glucose  (intracellular)
   Genes: MetaCyc_GI5K_2977_MONOMER

682. MNXR22483_i, EC 2.4.1.25
   a long-linear glucan + alpha-D-glucose <=> a short glucan  (intracellular)
   Genes: MetaCyc_GI5K_2966_MONOMER

683. MNXR39737_i, EC 2.4.1.1
   alpha-maltotriose + alpha-D-glucose 1-phosphate(2-) <=> alpha-maltotetraose + phosphate  (intracellular)
   Genes: MetaCyc_GI5K_2986_MONOMER

684. MNXR63884_i, EC 3.2.1.33
   H2O + limit dextrin <=> alpha-maltotetraose + a debranched limit dextrin  (intracellular)
   Genes: MetaCyc_GI5K_2969_MONOMER

685. MNXR37839_i, EC 2.4.1.1
   alpha-D-glucose 1-phosphate(2-) <=> a debranched limit dextrin + phosphate  (intracellular)
   Genes: MetaCyc_GI5K_2986_MONOMER

686. MNXR37560_i, EC 2.4.1.1
   a linear malto-oligosaccharide + phosphate <=> a linear malto-oligosaccharide + alpha-D-glucose 1-phosphate(2-)  (intracellular)
   Genes: MetaCyc_GI5K_2986_MONOMER

687. MNXR37629_i, EC 2.4.1.1
   a long-linear glucan + phosphate <=> a long-linear glucan + alpha-D-glucose 1-phosphate(2-)  (intracellular)
   Genes: MetaCyc_GI5K_2986_MONOMER

688. MNXR23025_i, EC 3.2.1.21
   H2O + cis-beta-D-glucosyl-2-hydroxycinnamate <=> beta-D-glucose + cis-2-coumarate  (intracellular)
   Genes: MetaCyc_GI5K_3409_MONOMER

689. cellobiose glucohydrolase, EC 3.2.1.108, 3.2.1.21, 3.2.1.74
   2 beta-D-glucose <=> beta-cellobiose + H2O  (intracellular)
   Genes: MetaCyc_GI5K_3409_MONOMER

690. MNXR63103_i, EC 3.2.1.21
   H2O + linustatin <=> beta-D-glucose + linamarin  (intracellular)
   Genes: MetaCyc_GI5K_3409_MONOMER

691. MNXR49061_i, EC 3.2.1.21
   beta-D-glucose + a non glucosylated glucose acceptor <=> beta-D-glucoside + H2O  (intracellular)
   Genes: MetaCyc_GI5K_3409_MONOMER

692. MNXR61613_i, EC 2.7.3.9
   pyruvate + 3'-phospho-L-histidine <=> a [protein]-L-histidine + phosphoenolpyruvate  (intracellular)
   Genes: MetaCyc_GI5K_354_MONOMER or MetaCyc_GI5K_1267_MONOMER

693. MNXR19579_i, EC 2.7.13.3
   H(+) + a protein N-phospho-L-histidine + ADP <=> ATP + a [protein]-L-histidine  (intracellular)
   Genes: MetaCyc_GI5K_621_MONOMER

694. MNXR62024_i, EC 1.3.8.-
   H(+) + isobutyryl-CoA + FAD <=> H(+) + FADH2 + methylacrylyl-CoA  (intracellular)
   Genes: MetaCyc_GI5K_4435_MONOMER

695. MNXR62029_i, EC 4.2.1.17
   H2O + methylacrylyl-CoA <=> 3-hydroxy-2-methylpropanoyl-CoA(4-)  (intracellular)
   Genes: MetaCyc_GI5K_2158_MONOMER or MetaCyc_GI5K_2293_MONOMER or MetaCyc_GI5K_4139_MONOMER or MetaCyc_GI5K_4437_MONOMER or MetaCyc_GI5K_4577_MONOMER or MetaCyc_GI5K_5369_MONOMER or MetaCyc_GI5K_1437_MONOMER or MetaCyc_GI5K_1585_MONOMER or MetaCyc_GI5K_2207_MONOMER or MetaCyc_GI5K_3308_MONOMER or MetaCyc_GI5K_3387_MONOMER or MetaCyc_GI5K_3512_MONOMER or MetaCyc_GI5K_3895_MONOMER or MetaCyc_GI5K_4436_MONOMER

696. 3-Hydroxy-2-methylpropanoyl-CoA hydrolase, EC 3.1.2.4
   H(+) + CoA + 3-hydroxy-2-isobutyrate <=> 3-hydroxy-2-methylpropanoyl-CoA(4-) + H2O  (intracellular)
   Genes: MetaCyc_GI5K_4437_MONOMER

697. RXN-13907
   L-phenylalanine + 10-formyltetrahydrofolate(2-) + dioxygen <=> L-tyrosine zwitterion + 10-formyltetrahydrofolate-4a-carbinolamine: C20H21N7O8  (intracellular)
   Genes: MetaCyc_GI5K_4300_MONOMER

698. R07465
   2-iminoacetate + C15815 + L-tyrosine zwitterion <=> 4-methyl-5-(2-phosphonatooxyethyl)thiazole(2-)  (intracellular)
   Genes: PA14_04980

699. R07464
   4-methyl-5-(2-phosphonatooxyethyl)thiazole(2-) <=> C15815 + 1-deoxy-D-xylulose 5-phosphate(2-) + L-tyrosine zwitterion  (intracellular)
   Genes: PA14_04980

700. L-phenylalanine,tetrahydrobiopterin:oxygen oxidoreductase(4-hydroxylating), EC 1.14.16.1
   5,6,7,8-tetrahydrobiopterin + dioxygen + L-phenylalanine <=> 4a-hydroxytetrahydrobiopterin + L-tyrosine zwitterion  (intracellular)
   Genes: MetaCyc_GI5K_4300_MONOMER

701. RXN-13908
   10-formyltetrahydrofolate-4a-carbinolamine: C20H21N7O8 <=> q-10-formyldihydrofolate: C20H19N7O7 + H2O  (intracellular)
   Genes: MetaCyc_GI5K_4301_MONOMER

702. RXN-13991
   a 7,8-dihydroxy-long-chain acyl-[acp]: + dioxygen + a reduced flavodoxin <=> 7-oxoheptanoyl-[acyl-carrier-protein]: + an n-alkanal + 2 H2O + an oxidized flavodoxin  (intracellular)

703. RXN-13834
   acyl-[acyl-carrier protein] + 2 a reduced flavodoxin + 3 dioxygen <=> a pimelyl-[acp] + an n-alkanal + 2 an oxidized flavodoxin + 3 H2O + H(+)  (intracellular)

704. RXN-13836
   a 7-hydroxy-long-chain acyl-[acp]: + a reduced flavodoxin + dioxygen <=> a 7,8-dihydroxy-long-chain acyl-[acp]: + an oxidized flavodoxin + H2O  (intracellular)

705. RXN-13835
   acyl-[acyl-carrier protein] + a reduced flavodoxin + dioxygen <=> a 7-hydroxy-long-chain acyl-[acp]: + an oxidized flavodoxin + H2O  (intracellular)

706. MNXR55232_i
   2-Amino-4-hydroxy-6-hydroxymethyl-7,8-dihydropteridine diphosphate + 4-(β-D-ribofuranosyl)aminobenzene-5'-phosphate <=> 2 H(+) + diphosphate(3-) + 7,8-H2pterin-6-yl-methyl-4-(β-D-ribofuranosyl)aminobenzene 5'-phosphate  (intracellular)
   Genes: MetaCyc_GI5K_5132_MONOMER

707. MNXR62071_i, EC 2.7.7.19
   ATP + messenger RNA <=> diphosphate(3-) + messenger RNA  (intracellular)
   Genes: MetaCyc_GI5K_5107_MONOMER

708. MNXR63945_i, EC 3.1.7.2
   H(+) + diphosphate(3-) + GTP <=> H(+) + guanosine 3'-diphosphate 5'-triphosphate + H2O  (intracellular)
   Genes: MetaCyc_GI5K_5737_MONOMER

709. MNXR36946_i, EC 3.6.1.19
   H2O + ribonucleoside triphosphate <=> H(+) + diphosphate(3-) + a nucleoside monophosphate  (intracellular)
   Genes: MetaCyc_GI5K_4233_MONOMER

710. MNXR36846_i, EC 3.1.11.2
   DNA <=> DNA + a nucleoside monophosphate  (intracellular)
   Genes: MetaCyc_GI5K_799_MONOMER or MetaCyc_GI5K_2576_MONOMER

711. MNXR61634_i, EC 3.1.11.1
   H2O + DNA <=> DNA + a nucleoside monophosphate  (intracellular)
   Genes: MetaCyc_GI5K_4563_MONOMER

712. MNXR61639_i, EC 3.1.13.3
   H2O + oligonucleotide <=> a nucleoside monophosphate  (intracellular)
   Genes: MetaCyc_GI5K_5340_MONOMER

713. MNXR61738_i, EC 3.2.2.21
   DNA + an alkylated nucleobase <=> an alkylated DNA + H2O  (intracellular)
   Genes: MetaCyc_GI5K_966_MONOMER or MetaCyc_GI5K_3449_MONOMER

714. MNXR36914_i, EC 3.2.2.23
   DNA + 2,6-diamino-5-formamido-4-hydroxypyrimidine <=> a DNA containing ring-opened 7-methylguanine + H2O  (intracellular)
   Genes: MetaCyc_GI5K_374_MONOMER

715. MNXR14612_i, EC 2.7.7.48, 2.7.7.6
   diphosphate(3-) + RNA <=> RNA + ribonucleoside triphosphate  (intracellular)
   Genes: MetaCyc_GI5K_706_MONOMER or MetaCyc_GI5K_707_MONOMER or MetaCyc_GI5K_738_MONOMER or MetaCyc_GI5K_4710_MONOMER or MetaCyc_GI5K_5736_MONOMER

716. MNXR61660_i, EC 3.1.27.1, 3.1.27.5
   RNA + H2O <=> a 3' phosphooligonucleotide + nucleoside 3'-phosphate  (intracellular)
   Genes: MetaCyc_GI5K_1501_MONOMER or MetaCyc_GI5K_3761_MONOMER or MetaCyc_GI5K_4216_MONOMER

717. Nucleoside-2',3'-cyclic-phosphate 3'-nucleotidohydrolase, EC 3.1.4.16
   H2O + a nucleoside 2',3'-cyclic phosphate <=> H(+) + nucleoside 3'-phosphate  (intracellular)
   Genes: MetaCyc_GI5K_605_MONOMER

718. MNXR17217_i, EC 2.7.7.56, 2.7.7.8
   RNA + ribonucleoside diphosphate <=> RNA + phosphate  (intracellular)
   Genes: MetaCyc_GI5K_5120_MONOMER or MetaCyc_GI5K_605_MONOMER or MetaCyc_GI5K_5733_MONOMER

719. ATP:nucleoside-diphosphate phosphotransferase, EC 2.7.4.6
   H(+) + ATP + ribonucleoside diphosphate <=> ribonucleoside triphosphate + ADP  (intracellular)
   Genes: MetaCyc_GI5K_1187_MONOMER

720. MNXR61474_i, EC 1.8.4.12
   thioredoxin + a protein-L-methionine-(R)-S-oxide <=> thioredoxin disulfide + H2O + L-methionine zwitterion  (intracellular)
   Genes: MetaCyc_GI5K_5408_MONOMER

721. MNXR63596_i, EC 1.8.4.11
   thioredoxin + a protein-L-methionine-(S)-S-oxide <=> thioredoxin disulfide + H2O + L-methionine zwitterion  (intracellular)
   Genes: MetaCyc_GI5K_5408_MONOMER or MetaCyc_GI5K_2221_MONOMER

722. MNXR64198_i
   thioredoxin <=> thioredoxin disulfide + 2 e(-)  (intracellular)

723. 2'-Deoxyribonucleoside diphosphate:oxidized-thioredoxin 2'-oxidoreductase, EC 1.17.4.1
   thioredoxin + ribonucleoside diphosphate <=> thioredoxin disulfide + H2O + 2'-deoxyribonucleoside diphosphate  (intracellular)
   Genes: MetaCyc_GI5K_5904_MONOMER or MetaCyc_GI5K_4000_MONOMER or MetaCyc_GI5K_4001_MONOMER

724. MNXR62085_i, EC 2.4.2.29
   H(+) + queuine + a guanine34 in tRNA <=> guanine + queuosine at position 34 of a tRNA  (intracellular)
   Genes: MetaCyc_GI5K_1171_MONOMER

725. MNXR49556_i
   an epoxyqueuosine34 in tRNA <=> queuosine at position 34 of a tRNA  (intracellular)
   Genes: MetaCyc_GI5K_5339_MONOMER

726. MNXR21667_i, EC 2.4.2.1
   5'-chloro-5'-deoxyadenosine + phosphate <=> 5-chloro-5-deoxyribose 1-phosphate + adenine  (intracellular)
   Genes: MetaCyc_GI5K_2042_MONOMER

727. MNXR21687_i, EC 2.4.2.1
   5'-deoxy-5'-fluoroadenosine + phosphate <=> 5-fluoro-5-deoxy-D-ribose-1-phosphate + adenine  (intracellular)
   Genes: MetaCyc_GI5K_2042_MONOMER

728. MNXR21688_i, EC 5.3.1.-
   5-fluoro-5-deoxy-D-ribose-1-phosphate <=> 5-fluoro-5-deoxy-d-ribulose-1-phosphate  (intracellular)
   Genes: MetaCyc_GI5K_1878_MONOMER

729. MNXR21689_i
   fluoroacetaldehyde + glycerone phosphate <=> 5-fluoro-5-deoxy-d-ribulose-1-phosphate  (intracellular)

730. MNXR24137_i, EC 3.2.2.27
   uracil + an AP(apurinic or apyrimidinic) site created by glycosylic bond cleavage <=> a DNA with uracil  (intracellular)
   Genes: MetaCyc_GI5K_4431_MONOMER

731. RXN-14029
   a purine 2'-deoxyribonucleoside: + phosphate <=> purine nucleobase + 2-deoxy-alpha-D-ribose 1-phosphate(2-)  (intracellular)
   Genes: MetaCyc_GI5K_2042_MONOMER

732. MNXR37237_i, EC 2.4.2.1
   purine ribonucleoside + phosphate <=> alpha-D-ribose 1-phosphate(2-) + purine nucleobase  (intracellular)
   Genes: MetaCyc_GI5K_2042_MONOMER

733. MNXR22911_i, EC 4.2.1.119
   H2O + a trans-2-enoyl-CoA <=> a (3R)-3-hydroxyacyl-CoA  (intracellular)
   Genes: MetaCyc_GI5K_2158_MONOMER or MetaCyc_GI5K_2293_MONOMER or MetaCyc_GI5K_4139_MONOMER or MetaCyc_GI5K_4437_MONOMER or MetaCyc_GI5K_4577_MONOMER or MetaCyc_GI5K_5369_MONOMER

734. MNXR22956_i, EC 4.2.1.17
   a cis-2-enoyl-CoA + H2O <=> a (3R)-3-hydroxyacyl-CoA  (intracellular)
   Genes: MetaCyc_GI5K_2158_MONOMER or MetaCyc_GI5K_2293_MONOMER or MetaCyc_GI5K_4139_MONOMER or MetaCyc_GI5K_4437_MONOMER or MetaCyc_GI5K_4577_MONOMER or MetaCyc_GI5K_5369_MONOMER or MetaCyc_GI5K_1437_MONOMER or MetaCyc_GI5K_1585_MONOMER or MetaCyc_GI5K_2207_MONOMER or MetaCyc_GI5K_3308_MONOMER or MetaCyc_GI5K_3387_MONOMER or MetaCyc_GI5K_3512_MONOMER or MetaCyc_GI5K_3895_MONOMER or MetaCyc_GI5K_4436_MONOMER

735. MNXR20332_i, EC 5.3.3.8
   a cis-3-enoyl-CoA <=> a trans-2-enoyl-CoA  (intracellular)
   Genes: MetaCyc_GI5K_2032_MONOMER

736. methanol:hydrogen-peroxide oxidoreductase, EC 1.11.1.21, 1.11.1.6, 1.11.1.7
   2 H2O + formaldehyde <=> methanol + hydrogen peroxide  (intracellular)
   Genes: PA14_09150 or PA14_36810 or PA14_61040

737. MNXR21002_i, EC 3.1.1.1
   H(+) + methanol + indole-3-acetate <=> methyl indole-3-acetate + H2O  (intracellular)
   Genes: MetaCyc_GI5K_1128_MONOMER

738. MNXR62209_i, EC 3.1.1.1
   H2O + methyl (-)-jasmonate <=> H(+) + methanol + jasmonate  (intracellular)
   Genes: MetaCyc_GI5K_1128_MONOMER

739. MNXR24752_i, EC 3.1.1.1
   H(+) + methanol + salicylate <=> methyl salicylate + H2O  (intracellular)
   Genes: MetaCyc_GI5K_1128_MONOMER

740. R09093
   (6R)-5,10-methylenetetrahydrofolate + H2O <=> formaldehyde + (6S)-5,6,7,8-tetrahydrofolate  (intracellular)

741. MNXR62026_i, EC 2.1.2.9
   (6S)-5,6,7,8-tetrahydrofolate + N-formylmethionyl-tRNA(fMet) <=> 10-formyltetrahydrofolate(2-) + L-methionyl-tRNA(fMet)  (intracellular)
   Genes: MetaCyc_GI5K_18_MONOMER

742. MNXR21244_i
   10-formyltetrahydrofolate(2-) + N5-hydroxy-L-ornithine <=> N5-formyl-N5-hydroxy-L-ornithine + (6S)-5,6,7,8-tetrahydrofolate  (intracellular)
   Genes: MetaCyc_GI5K_2732_MONOMER

743. MNXR62049_i, EC 1.9.6.1
   nitrite + ferricytochrome <=> nitrate + ferrocytochrome  (intracellular)
   Genes: MetaCyc_GI5K_1107_MONOMER or MetaCyc_GI5K_1108_MONOMER or MetaCyc_GI5K_3979_MONOMER or MetaCyc_GI5K_3982_MONOMER

744. MNXR57496_i, EC 1.11.1.11
   H(+) + ascorbate + L-dehydroascorbate <=> 2 Ascorbate radical  (intracellular)

745. MNXR56782_i, EC 1.11.1.11
   2 H2O + 2 Ascorbate radical <=> 2 H(+) + 2 ascorbate + hydrogen peroxide  (intracellular)

746. MNXR22154_i, EC 1.11.1.11
   H(+) + 2 ascorbate + hydrogen peroxide <=> ascorbate + 2 H2O + L-dehydroascorbate  (intracellular)

747. MNXR22392_i
   H(+) + H2O + L-dehydroascorbate <=> dehydroascorbate (bicyclic form)  (intracellular)

748. MNXR22391_i
   H(+) + 2,3-diketogulonate <=> dehydroascorbate (bicyclic form)  (intracellular)

749. MNXR22393_i
   3 H(+) + L-threonate + oxalate(2-) <=> hydrogen peroxide + dehydroascorbate (bicyclic form)  (intracellular)

750. MNXR22397_i
   3 H(+) + cyclic-2,3-O-oxalyl-L-threonate <=> dehydroascorbate (bicyclic form)  (intracellular)

751. Spermidine:putrescine 4-aminobutyltransferase (propane-1,3-diamine-forming), EC 2.5.1.44, 2.5.1.45
   putrescine + spermidine(3+) <=> sym-homospermidinium(3+) + propane-1,3-diamine  (intracellular)
   Genes: MetaCyc_GI5K_2897_MONOMER